Cofactor and Prosthetic Group Biosynthesis in an organism or community that the file does not name
Subsystem of SRR9205702.asm1 (Gibbons-Lab/2021_microbiome_course_data), a genome-scale metabolic model of an organism or community that the file does not name. It holds 90 reactions and 77 genes.
The model file names no subsystems; reactions are grouped by the subsystem or pathway that their identifiers have in BiGG, VMH, KEGG or MetaCyc, so a group may be only a fragment of its pathway.

reaction | equation | compartment | EC | gene rule | PMID
4-aminobenzoate synthase | 4-amino-4-deoxychorismate -> 4-Aminobenzoate + H+ + Pyruvate | cytosol | 4.1.3.38 | k141_45_86 or k141_50_6 | -
Dihydropteroate synthase | 4-Aminobenzoate + 6-hydroxymethyl-dihydropterin pyrophosphate -> Dihydropteroate + Diphosphate | cytosol | 2.5.1.15 | k141_56_99 | -
Dihydrofolate synthase | ATP + Dihydropteroate + L-Glutamate -> ADP + 7,8-Dihydrofolate + H+ + Phosphate | cytosol | 6.3.2.12, 6.3.2.17 | k141_35_47 | -
Dihydrofolate reductase | 7,8-Dihydrofolate + H+ + Nicotinamide adenine dinucleotide phosphate - reduced <-> Nicotinamide adenine dinucleotide phosphate + 5,6,7,8-Tetrahydrofolate | cytosol | 1.5.1.3 | k141_1_89 or k141_1_90 or k141_52_57 or k141_56_99 | -
1-deoxy-D-xylulose 5-phosphate synthase | Glyceraldehyde 3-phosphate + H+ + Pyruvate -> CO2 + 1-deoxy-D-xylulose 5-phosphate | cytosol | 2.2.1.7 | k141_72_185 | -
1-deoxy-D-xylulose reductoisomerase | 1-deoxy-D-xylulose 5-phosphate + H+ + Nicotinamide adenine dinucleotide phosphate - reduced -> 2-C-methyl-D-erythritol 4-phosphate + Nicotinamide adenine dinucleotide phosphate | cytosol | 1.1.1.267 | k141_56_85 | -
2-C-methyl-D-erythritol 4-phosphate cytidylyltransferase | 2-C-methyl-D-erythritol 4-phosphate + CTP + H+ -> 4-(cytidine 5'-diphospho)-2-C-methyl-D-erythritol + Diphosphate | cytosol | 2.7.7.60 | k141_30_20 | -
4-(cytidine 5'-diphospho)-2-C-methyl-D-erythritol kinase | 4-(cytidine 5'-diphospho)-2-C-methyl-D-erythritol + ATP -> 2-phospho-4-(cytidine 5'-diphospho)-2-C-methyl-D-erythritol + ADP + H+ | cytosol | 2.7.1.148 | k141_30_37 | -
2-C-methyl-D-erythritol 2,4-cyclodiphosphate synthase | 2-phospho-4-(cytidine 5'-diphospho)-2-C-methyl-D-erythritol -> 2-C-methyl-D-erythritol 2,4-cyclodiphosphate + CMP | cytosol | 4.6.1.12 | k141_34_234 | -
2C-methyl-D-erythritol 2,4 cyclodiphosphate dehydratase | 2-C-methyl-D-erythritol 2,4-cyclodiphosphate + Nicotinamide adenine dinucleotide - reduced -> 1-hydroxy-2-methyl-2-(E)-butenyl 4-diphosphate + H2O + Nicotinamide adenine dinucleotide | cytosol | - | k141_72_218 | -
1-hydroxy-2-methyl-2-(E)-butenyl 4-diphosphate reductase (dmpp) | 1-hydroxy-2-methyl-2-(E)-butenyl 4-diphosphate + H+ + Nicotinamide adenine dinucleotide - reduced -> Dimethylallyl diphosphate + H2O + Nicotinamide adenine dinucleotide | cytosol | 1.17.1.2 | k141_35_42 or k141_71_86 | -
Dimethylallyltranstransferase | Dimethylallyl diphosphate + Isopentenyl diphosphate -> Geranyl diphosphate + Diphosphate | cytosol | 2.5.1.1 | k141_58_60 or k141_72_227 | -
Geranyltranstransferase | Geranyl diphosphate + Isopentenyl diphosphate -> Farnesyl diphosphate + Diphosphate | cytosol | 2.5.1.10 | k141_12_15 or k141_58_60 or k141_72_227 | -
Octaprenyl pyrophosphate synthase | Farnesyl diphosphate + 5 Isopentenyl diphosphate -> All-trans-Octaprenyl diphosphate + 5 Diphosphate | cytosol | 2.5.1.90 | k141_58_60 | -
1,4-dihydroxy-2-naphthoate octaprenyltransferase | 1,4-Dihydroxy-2-naphthoate + H+ + All-trans-Octaprenyl diphosphate -> 2-Demethylmenaquinol 8 + CO2 + Diphosphate | cytosol | 2.5.1.74 | k141_34_71 and k141_58_70 | -
S-adenosylmethione:2-demthylmenaquinole methyltransferase (menaquinone 8) | 2-Demethylmenaquinol 8 + S-Adenosyl-L-methionine -> S-Adenosyl-L-homocysteine + H+ + Menaquinol 8 | cytosol | 2.1.1.163 | k141_58_167 | -
Hydroxybenzoate octaprenyltransferase | 4-Hydroxybenzoate + All-trans-Octaprenyl diphosphate -> 3-Octaprenyl-4-hydroxybenzoate + Diphosphate | cytosol | 2.5.1.39 | k141_34_71 | -
Octaprenyl-hydroxybenzoate decarboxylase | 3-Octaprenyl-4-hydroxybenzoate + H+ -> 2-Octaprenylphenol + CO2 | cytosol | 4.1.1.98 | k141_15_23 or k141_58_70 | -
2-Octaprenylphenol hydroxylase | 2-Octaprenylphenol + 0.5 O2 -> 2-Octaprenyl-6-hydroxyphenol | cytosol | - | - | -
Undecaprenyl diphosphate synthase | Farnesyl diphosphate + 8 Isopentenyl diphosphate + H+ -> 8 Diphosphate + Undecaprenyl diphosphate | cytosol | 2.5.1.31 | k141_12_15 or (k141_12_15 and k141_58_60) | -
1-hydroxy-2-methyl-2-(E)-butenyl 4-diphosphate reductase (ipdp) | 1-hydroxy-2-methyl-2-(E)-butenyl 4-diphosphate + H+ + Nicotinamide adenine dinucleotide - reduced -> H2O + Isopentenyl diphosphate + Nicotinamide adenine dinucleotide | cytosol | 1.17.1.2 | k141_35_42 or k141_71_86 | -
Pyridoxine 5'-phosphate synthase | 1-deoxy-D-xylulose 5-phosphate + Nicotinamide adenine dinucleotide + O-Phospho-4-hydroxy-L-threonine -> CO2 + 2 H2O + H+ + Nicotinamide adenine dinucleotide - reduced + Pyridoxine 5'-phosphate + Phosphate | cytosol | - | k141_12_17 or k141_72_11 | -
Pyridoxine 5'-phosphate oxidase (anaerboic | Nicotinamide adenine dinucleotide + Pyridoxine 5'-phosphate -> H+ + Nicotinamide adenine dinucleotide - reduced + Pyridoxal 5'-phosphate | cytosol | - | - | -
D-alanine transaminase | D-Alanine + Pyridoxal 5'-phosphate -> Pyridoxamine 5'-phosphate + Pyruvate | cytosol | - | k141_52_58 | -
Alanine transaminase | L-Alanine + Pyridoxal 5'-phosphate -> Pyridoxamine 5'-phosphate + Pyruvate | cytosol | - | k141_52_58 | -
Pyridoxal 5-phosphate synthase | Glyceraldehyde 3-phosphate + L-Glutamine + D-Ribulose 5-phosphate <-> L-Glutamate + 3 H2O + H+ + Phosphate + Pyridoxal 5'-phosphate | cytosol | 4.3.3.6 | - | -
Glutamyl-tRNA synthetase | ATP + L-Glutamate + TRNA (Glu) -> AMP + L-Glutamyl-tRNA(Glu) + Diphosphate | cytosol | 6.1.1.17, 6.1.1.24 | k141_66_19 or k141_66_35 | -
Glutamyl-tRNA reductase | L-Glutamyl-tRNA(Glu) + H+ + Nicotinamide adenine dinucleotide phosphate - reduced -> L-Glutamate 1-semialdehyde + Nicotinamide adenine dinucleotide phosphate + TRNA (Glu) | cytosol | 1.2.1.70 | - | -
GSEALD | L-Glutamate 1-semialdehyde + H2O + Nicotinamide adenine dinucleotide phosphate -> L-Glutamate + 2 H+ + Nicotinamide adenine dinucleotide phosphate - reduced | cytosol | - | - | -
O-Phospho-4-hydroxy-L-threonine:2-oxoglutarate aminotransferase | L-Glutamate + 2-Oxo-3-hydroxy-4-phosphobutanoate <-> 2-Oxoglutarate + O-Phospho-4-hydroxy-L-threonine | cytosol | 2.6.1.52 | k141_34_160 | -
2-succinyl-5-enolpyruvyl-6-hydroxy-3-cyclohexene-1-carboxylate synthase | 2-Oxoglutarate + H+ + Isochorismate -> 2-succinyl-5-enolpyruvyl-6-hydroxy-3-cyclohexene-1-carboxylate + CO2 | cytosol | 2.2.1.9 | - | -
2-succinyl-6-hydroxy-2,4-cyclohexadiene 1-carboxylate synthase | 2-succinyl-5-enolpyruvyl-6-hydroxy-3-cyclohexene-1-carboxylate -> 2-Succinyl-6-hydroxy-2,4-cyclohexadiene-1-carboxylate + Pyruvate | cytosol | 4.2.99.20 | k141_12_6 | -
O-succinylbenzoate-CoA synthase | 2-Succinyl-6-hydroxy-2,4-cyclohexadiene-1-carboxylate -> H2O + O-Succinylbenzoate | cytosol | 4.2.1.113 | - | -
O-succinylbenzoate-CoA ligase | ATP + Coenzyme A + O-Succinylbenzoate -> AMP + Diphosphate + O-Succinylbenzoyl-CoA | cytosol | 6.2.1.26 | k141_34_73 | -
Naphthoate synthase | O-Succinylbenzoyl-CoA -> Coenzyme A + 1,4-Dihydroxy-2-naphthoate | cytosol | 4.1.3.36 | - | -
4-Hydroxy-L-threonine synthase | H2O + O-Phospho-4-hydroxy-L-threonine -> 4-Hydroxy-L-threonine + Phosphate | cytosol | 4.2.3.1 | k141_23_30 | -
Thiazole phosphate synthesis | ATP + L-Cysteine + 1-deoxy-D-xylulose 5-phosphate + L-Tyrosine -> 4-Hydroxy-benzyl alcohol + 4-Methyl-5-(2-phosphoethyl)-thiazole + L-Alanine + AMP + CO2 + H2O + H+ + Diphosphate | cytosol | - | - | -
Thiamine-phosphate diphosphorylase | 2-Methyl-4-amino-5-hydroxymethylpyrimidine diphosphate + 4-Methyl-5-(2-phosphoethyl)-thiazole + H+ -> Diphosphate + Thiamin monophosphate | cytosol | 2.5.1.3 | - | -
Thiamine-phosphate kinase | ATP + Thiamin monophosphate -> ADP + Thiamine diphosphate | cytosol | 2.7.4.16 | k141_0_9 or k141_14_55 or k141_71_79 | -
Thiamin pyrophosphatase | H2O + Thiamine diphosphate -> H+ + Phosphate + Thiamin monophosphate | cytosol | 3.6.1.-, 3.6.1.15 | k141_45_101 | -
Aspartate 1-decarboxylase | L-Aspartate + H+ -> Beta-Alanine + CO2 | cytosol | 4.1.1.11, 4.1.1.15 | k141_30_12 or k141_56_9 | -
Pantothenate synthase | Beta-Alanine + ATP + (R)-Pantoate -> AMP + H+ + (R)-Pantothenate + Diphosphate | cytosol | 6.3.2.1 | k141_30_13 | -
Pantothenate kinase | ATP + (R)-Pantothenate -> D-4'-Phosphopantothenate + ADP + H+ | cytosol | 2.7.1.33 | k141_15_36 | -
Phosphopantothenate-cysteine ligase | D-4'-Phosphopantothenate + CTP + L-Cysteine -> N-((R)-4-Phosphopantothenoyl)-L-cysteine + CMP + H+ + Diphosphate | cytosol | 6.3.2.5 | k141_71_38 | -
Phosphopantothenoylcysteine decarboxylase | N-((R)-4-Phosphopantothenoyl)-L-cysteine + H+ -> CO2 + Pantetheine 4'-phosphate | cytosol | 4.1.1.36 | k141_71_38 | -
Pantetheine-phosphate adenylyltransferase | ATP + H+ + Pantetheine 4'-phosphate -> Dephospho-CoA + Diphosphate | cytosol | 2.7.7.3 | k141_36_53 | -
Dephospho-CoA kinase | ATP + Dephospho-CoA -> ADP + Coenzyme A + H+ | cytosol | 2.7.1.24 | k141_56_100 | -
L-aspartate oxidase | L-Aspartate + Ubiquinone-8 -> H+ + Iminoaspartate + Ubiquinol-8 | cytosol | - | k141_71_56 | -
Quinolinate synthase | Dihydroxyacetone phosphate + Iminoaspartate -> 2 H2O + Phosphate + Quinolinate | cytosol | 2.5.1.72 | k141_45_89 | -
Nicotinate-nucleotide diphosphorylase (carboxylating) | 2 H+ + 5-Phospho-alpha-D-ribose 1-diphosphate + Quinolinate -> CO2 + Nicotinate D-ribonucleotide + Diphosphate | cytosol | 2.4.2.19 | k141_16_9 | -
L-aspartate oxidase | L-Aspartate + Menaquinone 8 -> H+ + Iminoaspartate + Menaquinol 8 | cytosol | - | k141_71_56 | -
L-aspartate oxidase | L-Aspartate + Fumarate -> H+ + Iminoaspartate + Succinate | cytosol | 1.5.99 | k141_71_56 | -
L-aspartate oxidase | L-Aspartate + O2 -> Hydrogen peroxide + H+ + Iminoaspartate | cytosol | 1.4.3.16 | k141_71_56 | -
Chorismate pyruvate lyase | Chorismate -> 4-Hydroxybenzoate + Pyruvate | cytosol | 4.1.3.40 | - | -
3,4-Dihydroxy-2-butanone-4-phosphate synthase | D-Ribulose 5-phosphate -> 3,4-dihydroxy-2-butanone 4-phosphate + Formate | cytosol | 4.1.99.12 | k141_34_145 | -
Riboflavin synthase | 4-(1-D-Ribitylamino)-5-aminouracil + 3,4-dihydroxy-2-butanone 4-phosphate -> 6,7-Dimethyl-8-(1-D-ribityl)lumazine + 2 H2O + Phosphate | cytosol | 2.5.1.78, 2.5.1.9 | k141_30_52 or k141_72_36 or (k141_30_52 and k141_72_36) | -
Riboflavin synthase | 2 6,7-Dimethyl-8-(1-D-ribityl)lumazine -> 4-(1-D-Ribitylamino)-5-aminouracil + Riboflavin C17H20N4O6 | cytosol | 2.5.1.9 | k141_30_52 or k141_72_36 or (k141_30_52 and k141_72_36) | -
Riboflavin kinase | ATP + Riboflavin C17H20N4O6 -> ADP + FMN C17H19N4O9P + H+ | cytosol | 2.7.1.26 | k141_30_9 or k141_34_28 | -
FMN adenylyltransferase | ATP + FMN C17H19N4O9P + H+ -> Flavin adenine dinucleotide oxidized + Diphosphate | cytosol | 2.7.7.2 | k141_30_9 or k141_34_28 | -
FMN reductase | FMN C17H19N4O9P + H+ + Nicotinamide adenine dinucleotide - reduced -> Reduced FMN + Nicotinamide adenine dinucleotide | cytosol | 1.5.1.-, 1.5.1.36, 1.5.1.39, 1.5.1.41, 1.5.1.42 | k141_58_172 | -
FMN reductase | FMN C17H19N4O9P + H+ + Nicotinamide adenine dinucleotide phosphate - reduced -> Reduced FMN + Nicotinamide adenine dinucleotide phosphate | cytosol | 1.5.1.-, 1.5.1.38, 1.5.1.39 | k141_34_112 or k141_58_172 | -
Erythrose 4-phosphate dehydrogenase | D-Erythrose 4-phosphate + H2O + Nicotinamide adenine dinucleotide <-> 4-Phospho-D-erythronate + 2 H+ + Nicotinamide adenine dinucleotide - reduced | cytosol | 1.2.1.72 | k141_47_28 | -
Erythronate 4-phosphate (4per) dehydrogenase | 4-Phospho-D-erythronate + Nicotinamide adenine dinucleotide <-> H+ + Nicotinamide adenine dinucleotide - reduced + 2-Oxo-3-hydroxy-4-phosphobutanoate | cytosol | 1.1.1.290 | k141_1_41 or k141_34_117 | -
GDP diphosphokinase | ATP + GDP -> AMP + H+ + Guanosine 3',5'-bis(diphosphate) | cytosol | 2.7.6.5 | k141_34_196 or k141_58_114 | -
Guanosine-3',5'-bis(diphosphate) 3'-diphosphatase | H2O + Guanosine 3',5'-bis(diphosphate) -> GDP + Diphosphate | cytosol | 3.1.7.2 | k141_34_196 or k141_34_63 | -
Glutathione oxidoreductase | Oxidized glutathione + H+ + Nicotinamide adenine dinucleotide phosphate - reduced <-> 2 Reduced glutathione + Nicotinamide adenine dinucleotide phosphate | cytosol | 1.8.1.7 | k141_48_1 | -
Glutathione hydralase (periplasmic) | Reduced glutathione + H2O -> Cys Gly + L-Glutamate | periplasm | 3.4.19.13 | - | -
GTP cyclohydrolase I | GTP + H2O -> 2-Amino-4-hydroxy-6-(erythro-1,2,3-trihydroxypropyl)dihydropteridine triphosphate + Formate + H+ | cytosol | 3.5.4.16 | k141_45_100 | -
Dihydroneopterin triphosphate pyrophosphatase | 2-Amino-4-hydroxy-6-(erythro-1,2,3-trihydroxypropyl)dihydropteridine triphosphate + H2O -> Dihydroneopterin monophosphate + H+ + Diphosphate | cytosol | 3.6.1.67 | k141_14_20 or k141_1_9 or k141_35_93 | -
Dihydroneopterin monophosphate dephosphorylase | Dihydroneopterin monophosphate + H2O -> Dihydroneopterin + Phosphate | cytosol | 3.6.1.- | k141_14_20 or k141_1_9 or k141_35_93 or k141_66_29 | -
Dihydroneopterin aldolase reversible | Dihydroneopterin <-> 6-hydroxymethyl dihydropterin + Glycolaldehyde | cytosol | 4.1.2.25 | k141_38_1 | -
6-hydroxymethyl-dihydropterin pyrophosphokinase | 6-hydroxymethyl dihydropterin + ATP -> 6-hydroxymethyl-dihydropterin pyrophosphate + AMP + H+ | cytosol | 2.7.6.3 | k141_45_28 | -
GTP cyclohydrolase II (25drapp) | GTP + 3 H2O -> 2,5-Diamino-6-(ribosylamino)-4-(3H)-pyrimidinone 5'-phosphate + Formate + 2 H+ + Diphosphate | cytosol | 3.5.4.25 | k141_34_145 | -
Diaminohydroxyphosphoribosylaminopryrimidine deaminase (25drapp) | 2,5-Diamino-6-(ribosylamino)-4-(3H)-pyrimidinone 5'-phosphate + H2O + H+ -> 5-Amino-6-(5'-phosphoribosylamino)uracil + Ammonium | cytosol | 3.5.4.26 | - | -
5-amino-6-(5-phosphoribosylamino)uracil reductase | 5-Amino-6-(5'-phosphoribosylamino)uracil + H+ + Nicotinamide adenine dinucleotide phosphate - reduced -> 5-Amino-6-(5'-phosphoribitylamino)uracil + Nicotinamide adenine dinucleotide phosphate | cytosol | 1.1.1.193 | k141_62_35 | -
Pyrimidine phosphatase | 5-Amino-6-(5'-phosphoribitylamino)uracil + H2O -> 4-(1-D-Ribitylamino)-5-aminouracil + Phosphate | cytosol | 3.1.3.-, 3.1.3.104 | k141_30_52 and k141_72_36 | -
GTP diphosphokinase | ATP + GTP -> AMP + Guanosine 3'-diphosphate 5'-triphosphate + H+ | cytosol | 2.7.6.5 | k141_34_196 or k141_58_114 | -
Guanosine 3'-diphosphate 5'-triphosphate 3'-diphosphatase | Guanosine 3'-diphosphate 5'-triphosphate + H2O -> GTP + Diphosphate | cytosol | 3.1.7.2 | k141_34_196 or k141_34_63 | -
Isochorismate synthase | Chorismate <-> Isochorismate | cytosol | 5.4.4.2 | - | -
L threonine kinase | ATP + L-Threonine -> ADP + H+ + L-Threonine O-3-phosphate | cytosol | 2.7.1.177 | k141_34_218 | -
3-methyl-2-oxobutanoate hydroxymethyltransferase | 3-Methyl-2-oxobutanoate + H2O + 5,10-Methylenetetrahydrofolate -> 2-Dehydropantoate + 5,6,7,8-Tetrahydrofolate | cytosol | 2.1.2.11 | k141_66_16 | -
2-dehydropantoate 2-reductase | 2-Dehydropantoate + H+ + Nicotinamide adenine dinucleotide phosphate - reduced -> Nicotinamide adenine dinucleotide phosphate + (R)-Pantoate | cytosol | 1.1.1.169 | k141_23_35 | -
NAD diphosphatase | H2O + Nicotinamide adenine dinucleotide -> AMP + 2 H+ + NMN | cytosol | 3.6.1.22, 3.6.1.9 | k141_39_3 or k141_56_55 | -
Nicotinamide-nucleotide adenylyltransferase | ATP + H+ + NMN -> Nicotinamide adenine dinucleotide + Diphosphate | cytosol | 2.7.7.1, 2.7.7.18 | k141_34_163 | -
Nicotinamide-nucleotide amidase | H2O + NMN -> Ammonium + Nicotinate D-ribonucleotide | cytosol | 3.5.1.42 | k141_1_39 | -
NAD kinase | ATP + Nicotinamide adenine dinucleotide -> ADP + H+ + Nicotinamide adenine dinucleotide phosphate | cytosol | 2.7.1.23 | k141_12_16 | -
NAD nucleosidase | H2O + Nicotinamide adenine dinucleotide -> ADPribose + H+ + Nicotinamide | cytosol | 3.2.2.5, 3.2.2.6, 3.5.1.- | - | -
NAD synthase (nh3) | ATP + Deamino-NAD+ + Ammonium -> AMP + H+ + Nicotinamide adenine dinucleotide + Diphosphate | cytosol | 6.3.1.5, 6.3.5.1 | k141_14_44 or k141_27_33 | -
4-amino-2-methyl-5-phosphomethylpyrimidine synthetase | 5-amino-1-(5-phospho-D-ribosyl)imidazole + H2O + Nicotinamide adenine dinucleotide -> 4-Amino-2-methyl-5-phosphomethylpyrimidine + 2 Formate + 3 H+ + Nicotinamide adenine dinucleotide - reduced | cytosol | - | - | -
Phosphomethylpyrimidine kinase | 4-Amino-2-methyl-5-phosphomethylpyrimidine + ATP -> 2-Methyl-4-amino-5-hydroxymethylpyrimidine diphosphate + ADP | cytosol | 2.7.4.7 | - | -